lane121s003976_shovill (franciscozorrilla/soil_auxo): Sulfur metabolism
Organism: an organism or community that the file does not name
3 reactions and 1 gene.
The model file names no subsystems; reactions are grouped by the subsystem or pathway that their identifiers have in BiGG, VMH, KEGG or MetaCyc, so a group may be only a fragment of its pathway.

1. Adenosine 5'-phosphosulfate reductase;, EC 1.8.4.10
   Adenosine 5'-phosphosulfate + Reduced thioredoxin -> AMP + 2 H+ + Sulfite + Oxidized thioredoxin  (cytosol)
   Genes: contig00031_8

2. Thiosulfate Reductase, EC 2.8.1.3
   Oxidized glutathione + Hydrogen sulfide + Sulfite -> 2 Reduced glutathione + Thiosulfate  (cytosol)

3. Metanesulfonate reductase  NADPH2, EC 1.8.2.2
   Methanethiol + 3 H2O + 3 NADP+ <-> 4 H+ + Methanesulfonate + 3 NADPH  (cytosol)